AGORA 1.03 Bacteroides sp. 4_1_36: Reactions with no subsystem
Organism: Bacteroides sp. 4_1_36
10 reactions and 23 genes.

1. ATP synthase (four protons for one ATP) (ATPS4)
   ADP [cytosol] + 4 proton [extracellular space] + hydrogenphosphate [cytosol] -> ATP [cytosol] + Water [cytosol] + 3 proton [cytosol]
   Genes: 457393.3.peg.1213 and 457393.3.peg.1214 and 457393.3.peg.1216 and 457393.3.peg.1217 and 457393.3.peg.1218 and 457393.3.peg.1219 and 457393.3.peg.1220 and 457393.3.peg.1221

2. cytochrome oxidase bd (ubiquinol-8: 2 protons) (CYTBD)
   2 proton [cytosol] + 0.5 O2 [cytosol] + Ubiquinol-8 [cytosol] -> Water [cytosol] + 2 proton [extracellular space] + Ubiquinone-8 [cytosol]
   Genes: (457393.3.peg.1302 and 457393.3.peg.1303) or 457393.3.peg.519

3. hydrogen:ferredoxin oxidoreductase (HYD4)
   Reduced ferredoxin -> Oxidized ferredoxin + Hydrogen  (cytosol)

4. hydrogenase (ubiquinone-8: 2 protons) (HYD1)
   Hydrogen [cytosol] + 2 proton [cytosol] + Ubiquinone-8 [cytosol] -> 2 proton [extracellular space] + Ubiquinol-8 [cytosol]
   Genes: 457393.3.peg.1302

5. NADH dehydrogenase (ubiquinone-8 ) (NADH5)
   proton + Nicotinamide adenine dinucleotide - reduced + Ubiquinone-8 -> Nicotinamide adenine dinucleotide + Ubiquinol-8  (cytosol)
   Genes: 457393.3.peg.2482 or 457393.3.peg.2887

6. NADH dehydrogenase (ubiquinone-8 & 3.5 protons) (NADH6), EC 1.6.5.3
   4.5 proton [cytosol] + Nicotinamide adenine dinucleotide - reduced [cytosol] + Ubiquinone-8 [cytosol] -> 3.5 proton [extracellular space] + Nicotinamide adenine dinucleotide [cytosol] + Ubiquinol-8 [cytosol]
   Genes: 457393.3.peg.3405 and 457393.3.peg.3406 and 457393.3.peg.3407 and 457393.3.peg.3409 and 457393.3.peg.3410 and 457393.3.peg.3411 and 457393.3.peg.3412 and 457393.3.peg.3413 and 457393.3.peg.3414 and 457393.3.peg.3415

7. NADH dehydrogenase (demethylmenaquinone-8 & 0 protons) (NADH9)
   2-Demethylmenaquinone 8 + proton + Nicotinamide adenine dinucleotide - reduced -> 2-Demethylmenaquinol 8 + Nicotinamide adenine dinucleotide  (cytosol)
   Genes: 457393.3.peg.2482 or 457393.3.peg.2887

8. biomass525
   0.0078094 acyl carrier protein + 0.092476 Peptidoglycan polymer (n subunits) + 0.50006 L-alanine + 0.0078094 S-Adenosyl-L-methionine + 0.28827 L-argininium(1+) + 0.23468 L-asparagine + 0.23468 L-aspartate(1-) + 40.1701 ATP + 0.0078094 calcium(2+) + 0.0078094 Chloride + 0.0078094 Coenzyme A + 0.0078094 Co2+ + 0.12988 CTP + 0.0078094 Cu2+ + 0.08898 L-cysteine + 0.011747 dATP + 0.011747 dCTP + 0.011747 dGTP + DNA replication + 0.011747 dTTP + 0.0078094 Flavin adenine dinucleotide oxidized + 0.0078094 Fe2+ + 0.0078094 Fe3+ + 0.25601 L-glutamine + 0.25601 L-glutamate(1-) + 0.5958 Glycine + 0.2091 GTP + 34.7965 Water + 0.092623 L-histidine + 0.28255 L-isoleucine + 0.0078094 potassium + 0.43866 L-leucine + 0.33355 L-lysinium(1+) + 0.14934 L-methionine + 0.0078094 magnesium + 0.0078094 Mn2+ + 0.0078094 Nicotinamide adenine dinucleotide + 0.0078094 Nicotinamide adenine dinucleotide phosphate + 0.18056 L-phenylalanine + 0.21543 L-proline + Protein biosynthesis + 0.0078094 Pyridoxal 5-phosphate + 0.0078094 Riboflavin + RNA transcription + 0.2097 L-serine + 0.0078094 sulfate + 0.24665 L-threonine + 0.055157 L-tryptophan + 0.13425 L-tyrosine + 0.092476 Undecaprenyl diphosphate + 0.14027 UTP + 0.4116 L-valine + 0.0078094 Zinc -> 0.092476 Peptidoglycan polymer (n-1 subunits) + 40 ADP + 0.0078094 apoprotein + Produced biomass + 40 proton + 39.9922 hydrogenphosphate + 0.6024 Diphosphate  (cytosol)

9. cytochrome oxidase bd (menaquinol-8: 2 protons) (CYTBD2)
   2 proton [cytosol] + Menaquinol 8 [cytosol] + 0.5 O2 [cytosol] -> Water [cytosol] + 2 proton [extracellular space] + Menaquinone 8 [cytosol]
   Genes: (457393.3.peg.1302 and 457393.3.peg.1303) or 457393.3.peg.519

10. NADH dehydrogenase (menaquinone-8 & 0 protons) (NADH10)
   proton + Menaquinone 8 + Nicotinamide adenine dinucleotide - reduced -> Menaquinol 8 + Nicotinamide adenine dinucleotide  (cytosol)
   Genes: 457393.3.peg.2482 or 457393.3.peg.2887